Metabolic pathways - Sphingomonas koreensis (part 1 of 8)
KEGG pathway skr01100
Organism: Sphingomonas koreensis (Prokaryotes > Bacteria > Alphaproteobacteria > Sphingomonas)
Genes are placed on KEGG's reference pathway by orthology. The organism may not use every step.
Class: Pathway map

Fatty acid biosynthesis, elongation (module M00083, complete in this genome)
(1) Acetyl-[acyl-carrier protein] + Malonyl-[acyl-carrier protein] <=> Acetoacetyl-[acp]. Acetyl-[acyl-carrier protein] + Malonyl-[acyl-carrier protein] <=> Acetoacetyl-[acp] + CO2 + Acyl-carrier protein (R04355, EC 2.3.1.179). Catalysed by 3-oxoacyl-[acyl-carrier-protein] synthase II: BRX40_13085.
(2) Acetoacetyl-[acp] <=> (3R)-3-Hydroxybutanoyl-[acyl-carrier protein]. (3R)-3-Hydroxybutanoyl-[acyl-carrier protein] + NADP+ <=> Acetoacetyl-[acp] + NADPH + H+ (R04533, EC 1.1.1.100). Catalysed by 3-oxoacyl-[acyl-carrier protein] reductase: BRX40_00065, BRX40_00235, BRX40_00590, BRX40_01355, BRX40_02290, BRX40_08540, BRX40_13075, BRX40_17005, BRX40_19580.
(3) (3R)-3-Hydroxybutanoyl-[acyl-carrier protein] <=> But-2-enoyl-[acyl-carrier protein]. (3R)-3-Hydroxybutanoyl-[acyl-carrier protein] <=> But-2-enoyl-[acyl-carrier protein] + H2O (R04428, EC 4.2.1.59). Catalysed by 3-hydroxyacyl-[acyl-carrier-protein] dehydratase: BRX40_14280.
(4) But-2-enoyl-[acyl-carrier protein] <=> Butyryl-[acp]. Butyryl-[acp] + NAD+ <=> But-2-enoyl-[acyl-carrier protein] + NADH + H+ (R04429, EC 1.3.1.9). Catalysed by enoyl-[acyl-carrier protein] reductase I: BRX40_04780; enoyl-[acyl-carrier protein] reductase II: BRX40_05040. Alternatively: Butyryl-[acp] + NADP+ <=> But-2-enoyl-[acyl-carrier protein] + NADPH + H+ (R04430, EC 1.3.1.10). Catalysed by enoyl-[acyl-carrier protein] reductase I: BRX40_04780.
(5) Butyryl-[acp] + Malonyl-[acyl-carrier protein] <=> 3-Oxohexanoyl-[acp]. Butyryl-[acp] + Malonyl-[acyl-carrier protein] <=> 3-Oxohexanoyl-[acp] + CO2 + Acyl-carrier protein (R04952, EC 2.3.1.179). Catalysed by 3-oxoacyl-[acyl-carrier-protein] synthase II: BRX40_13085.
(6) 3-Oxohexanoyl-[acp] <=> (3R)-3-Hydroxyhexanoyl-[acyl-carrier protein]. (3R)-3-Hydroxyhexanoyl-[acyl-carrier protein] + NADP+ <=> 3-Oxohexanoyl-[acp] + NADPH + H+ (R04953, EC 1.1.1.100). Catalysed by 3-oxoacyl-[acyl-carrier protein] reductase: BRX40_00065, BRX40_00235, BRX40_00590, BRX40_01355, BRX40_02290, BRX40_08540, BRX40_13075, BRX40_17005, BRX40_19580.
(7) (3R)-3-Hydroxyhexanoyl-[acyl-carrier protein] <=> trans-Hex-2-enoyl-[acp]. (3R)-3-Hydroxyhexanoyl-[acyl-carrier protein] <=> trans-Hex-2-enoyl-[acp] + H2O (R04954, EC 4.2.1.59). Catalysed by 3-hydroxyacyl-[acyl-carrier-protein] dehydratase: BRX40_14280.
(8) trans-Hex-2-enoyl-[acp] <=> Hexanoyl-[acp]. Hexanoyl-[acp] + NAD+ <=> trans-Hex-2-enoyl-[acp] + NADH + H+ (R04955, EC 1.3.1.9). Catalysed by enoyl-[acyl-carrier protein] reductase I: BRX40_04780; enoyl-[acyl-carrier protein] reductase II: BRX40_05040. Alternatively: Hexanoyl-[acp] + NADP+ <=> trans-Hex-2-enoyl-[acp] + NADPH + H+ (R04956, EC 1.3.1.10). Catalysed by enoyl-[acyl-carrier protein] reductase I: BRX40_04780.
(9) Hexanoyl-[acp] + Malonyl-[acyl-carrier protein] <=> 3-Oxooctanoyl-[acp]. Hexanoyl-[acp] + Malonyl-[acyl-carrier protein] <=> 3-Oxooctanoyl-[acp] + CO2 + Acyl-carrier protein (R04957, EC 2.3.1.179). Catalysed by 3-oxoacyl-[acyl-carrier-protein] synthase II: BRX40_13085.
(10) 3-Oxooctanoyl-[acp] <=> (3R)-3-Hydroxyoctanoyl-[acyl-carrier protein]. (3R)-3-Hydroxyoctanoyl-[acyl-carrier protein] + NADP+ <=> 3-Oxooctanoyl-[acp] + NADPH + H+ (R04536, EC 1.1.1.100). Catalysed by 3-oxoacyl-[acyl-carrier protein] reductase: BRX40_00065, BRX40_00235, BRX40_00590, BRX40_01355, BRX40_02290, BRX40_08540, BRX40_13075, BRX40_17005, BRX40_19580.
(11) (3R)-3-Hydroxyoctanoyl-[acyl-carrier protein] <=> trans-Oct-2-enoyl-[acp]. (3R)-3-Hydroxyoctanoyl-[acyl-carrier protein] <=> trans-Oct-2-enoyl-[acp] + H2O (R04537, EC 4.2.1.59). Catalysed by 3-hydroxyacyl-[acyl-carrier-protein] dehydratase: BRX40_14280.
(12) trans-Oct-2-enoyl-[acp] <=> Octanoyl-[acp]. Octanoyl-[acp] + NAD+ <=> trans-Oct-2-enoyl-[acp] + NADH + H+ (R04958, EC 1.3.1.9). Catalysed by enoyl-[acyl-carrier protein] reductase I: BRX40_04780; enoyl-[acyl-carrier protein] reductase II: BRX40_05040. Alternatively: Octanoyl-[acp] + NADP+ <=> trans-Oct-2-enoyl-[acp] + NADPH + H+ (R04959, EC 1.3.1.10). Catalysed by enoyl-[acyl-carrier protein] reductase I: BRX40_04780.
(13) Octanoyl-[acp] + Malonyl-[acyl-carrier protein] <=> 3-Oxodecanoyl-[acp]. Octanoyl-[acp] + Malonyl-[acyl-carrier protein] <=> 3-Oxodecanoyl-[acp] + CO2 + Acyl-carrier protein (R04960, EC 2.3.1.179). Catalysed by 3-oxoacyl-[acyl-carrier-protein] synthase II: BRX40_13085.
(14) 3-Oxodecanoyl-[acp] <=> (3R)-3-Hydroxydecanoyl-[acyl-carrier protein]. (3R)-3-Hydroxydecanoyl-[acyl-carrier protein] + NADP+ <=> 3-Oxodecanoyl-[acp] + NADPH (R04534, EC 1.1.1.100). Catalysed by 3-oxoacyl-[acyl-carrier protein] reductase: BRX40_00065, BRX40_00235, BRX40_00590, BRX40_01355, BRX40_02290, BRX40_08540, BRX40_13075, BRX40_17005, BRX40_19580.
(15) (3R)-3-Hydroxydecanoyl-[acyl-carrier protein] <=> trans-Dec-2-enoyl-[acp]. (3R)-3-Hydroxydecanoyl-[acyl-carrier protein] <=> trans-Dec-2-enoyl-[acp] + H2O (R04535, EC 4.2.1.59). Catalysed by 3-hydroxyacyl-[acyl-carrier-protein] dehydratase: BRX40_14280.
(16) trans-Dec-2-enoyl-[acp] <=> Decanoyl-[acp]. Decanoyl-[acp] + NAD+ <=> trans-Dec-2-enoyl-[acp] + NADH + H+ (R04961, EC 1.3.1.9). Catalysed by enoyl-[acyl-carrier protein] reductase I: BRX40_04780; enoyl-[acyl-carrier protein] reductase II: BRX40_05040. Alternatively: Decanoyl-[acp] + NADP+ <=> trans-Dec-2-enoyl-[acp] + NADPH + H+ (R04962, EC 1.3.1.10). Catalysed by enoyl-[acyl-carrier protein] reductase I: BRX40_04780.
(17) Decanoyl-[acp] + Malonyl-[acyl-carrier protein] <=> 3-Oxododecanoyl-[acp]. Decanoyl-[acp] + Malonyl-[acyl-carrier protein] <=> 3-Oxododecanoyl-[acp] + CO2 + Acyl-carrier protein (R04963, EC 2.3.1.179). Catalysed by 3-oxoacyl-[acyl-carrier-protein] synthase II: BRX40_13085.
(18) 3-Oxododecanoyl-[acp] <=> (3R)-3-Hydroxydodecanoyl-[acyl-carrier protein]. (3R)-3-Hydroxydodecanoyl-[acyl-carrier protein] + NADP+ <=> 3-Oxododecanoyl-[acp] + NADPH + H+ (R04964, EC 1.1.1.100). Catalysed by 3-oxoacyl-[acyl-carrier protein] reductase: BRX40_00065, BRX40_00235, BRX40_00590, BRX40_01355, BRX40_02290, BRX40_08540, BRX40_13075, BRX40_17005, BRX40_19580.
(19) (3R)-3-Hydroxydodecanoyl-[acyl-carrier protein] <=> trans-Dodec-2-enoyl-[acp]. (3R)-3-Hydroxydodecanoyl-[acyl-carrier protein] <=> trans-Dodec-2-enoyl-[acp] + H2O (R04965, EC 4.2.1.59). Catalysed by 3-hydroxyacyl-[acyl-carrier-protein] dehydratase: BRX40_14280.
(20) trans-Dodec-2-enoyl-[acp] <=> Dodecanoyl-[acyl-carrier protein]. Dodecanoyl-[acyl-carrier protein] + NAD+ <=> trans-Dodec-2-enoyl-[acp] + NADH + H+ (R04724, EC 1.3.1.9). Catalysed by enoyl-[acyl-carrier protein] reductase I: BRX40_04780; enoyl-[acyl-carrier protein] reductase II: BRX40_05040. Alternatively: Dodecanoyl-[acyl-carrier protein] + NADP+ <=> trans-Dodec-2-enoyl-[acp] + NADPH + H+ (R04725, EC 1.3.1.10). Catalysed by enoyl-[acyl-carrier protein] reductase I: BRX40_04780.
(21) Dodecanoyl-[acyl-carrier protein] + Malonyl-[acyl-carrier protein] <=> 3-Oxotetradecanoyl-[acp]. Dodecanoyl-[acyl-carrier protein] + Malonyl-[acyl-carrier protein] <=> 3-Oxotetradecanoyl-[acp] + CO2 + Acyl-carrier protein (R04726, EC 2.3.1.179). Catalysed by 3-oxoacyl-[acyl-carrier-protein] synthase II: BRX40_13085.
(22) 3-Oxotetradecanoyl-[acp] <=> (3R)-3-Hydroxytetradecanoyl-[acyl-carrier protein]. (3R)-3-Hydroxytetradecanoyl-[acyl-carrier protein] + NADP+ <=> 3-Oxotetradecanoyl-[acp] + NADPH + H+ (R04566, EC 1.1.1.100). Catalysed by 3-oxoacyl-[acyl-carrier protein] reductase: BRX40_00065, BRX40_00235, BRX40_00590, BRX40_01355, BRX40_02290, BRX40_08540, BRX40_13075, BRX40_17005, BRX40_19580.
(23) (3R)-3-Hydroxytetradecanoyl-[acyl-carrier protein] <=> trans-Tetradec-2-enoyl-[acp]. (3R)-3-Hydroxytetradecanoyl-[acyl-carrier protein] <=> trans-Tetradec-2-enoyl-[acp] + H2O (R04568, EC 4.2.1.59). Catalysed by 3-hydroxyacyl-[acyl-carrier-protein] dehydratase: BRX40_14280.
(24) trans-Tetradec-2-enoyl-[acp] <=> Tetradecanoyl-[acp]. Tetradecanoyl-[acp] + NAD+ <=> trans-Tetradec-2-enoyl-[acp] + NADH + H+ (R04966, EC 1.3.1.9). Catalysed by enoyl-[acyl-carrier protein] reductase I: BRX40_04780; enoyl-[acyl-carrier protein] reductase II: BRX40_05040. Alternatively: Tetradecanoyl-[acp] + NADP+ <=> trans-Tetradec-2-enoyl-[acp] + NADPH + H+ (R04967, EC 1.3.1.10). Catalysed by enoyl-[acyl-carrier protein] reductase I: BRX40_04780.
(25) Tetradecanoyl-[acp] + Malonyl-[acyl-carrier protein] <=> 3-Oxohexadecanoyl-[acp]. Tetradecanoyl-[acp] + Malonyl-[acyl-carrier protein] <=> 3-Oxohexadecanoyl-[acp] + CO2 + Acyl-carrier protein (R04968, EC 2.3.1.179). Catalysed by 3-oxoacyl-[acyl-carrier-protein] synthase II: BRX40_13085.
(26) 3-Oxohexadecanoyl-[acp] <=> (3R)-3-Hydroxypalmitoyl-[acyl-carrier protein]. (3R)-3-Hydroxypalmitoyl-[acyl-carrier protein] + NADP+ <=> 3-Oxohexadecanoyl-[acp] + NADPH + H+ (R04543, EC 1.1.1.100). Catalysed by 3-oxoacyl-[acyl-carrier protein] reductase: BRX40_00065, BRX40_00235, BRX40_00590, BRX40_01355, BRX40_02290, BRX40_08540, BRX40_13075, BRX40_17005, BRX40_19580.
(27) (3R)-3-Hydroxypalmitoyl-[acyl-carrier protein] <=> trans-Hexadec-2-enoyl-[acp]. (3R)-3-Hydroxypalmitoyl-[acyl-carrier protein] <=> trans-Hexadec-2-enoyl-[acp] + H2O (R04544, EC 4.2.1.59). Catalysed by 3-hydroxyacyl-[acyl-carrier-protein] dehydratase: BRX40_14280.
(28) trans-Hexadec-2-enoyl-[acp] <=> Hexadecanoyl-[acp]. Hexadecanoyl-[acp] + NAD+ <=> trans-Hexadec-2-enoyl-[acp] + NADH + H+ (R04969, EC 1.3.1.9). Catalysed by enoyl-[acyl-carrier protein] reductase I: BRX40_04780; enoyl-[acyl-carrier protein] reductase II: BRX40_05040. Alternatively: Hexadecanoyl-[acp] + NADP+ <=> trans-Hexadec-2-enoyl-[acp] + NADPH + H+ (R04970, EC 1.3.1.10). Catalysed by enoyl-[acyl-carrier protein] reductase I: BRX40_04780.

beta-Oxidation (module M00087, complete in this genome)
(1) Palmitoyl-CoA <=> trans-Hexadec-2-enoyl-CoA. Palmitoyl-CoA + FAD <=> trans-Hexadec-2-enoyl-CoA + FADH2 (R01279, EC 1.3.8.7). Catalysed by acyl-CoA dehydrogenase: BRX40_00370, BRX40_00600, BRX40_10590.
(2) trans-Hexadec-2-enoyl-CoA <=> (S)-3-Hydroxyhexadecanoyl-CoA. (S)-3-Hydroxyhexadecanoyl-CoA <=> trans-Hexadec-2-enoyl-CoA + H2O (R04738, EC 4.2.1.17). Catalysed by enoyl-CoA hydratase: BRX40_18210.
(3) (S)-3-Hydroxyhexadecanoyl-CoA <=> 3-Oxopalmitoyl-CoA. (S)-3-Hydroxyhexadecanoyl-CoA + NAD+ <=> 3-Oxopalmitoyl-CoA + NADH + H+ (R04737, EC 1.1.1.35). Catalysed by 3-hydroxyacyl-CoA dehydrogenase: BRX40_00460, BRX40_10645.
(4) 3-Oxopalmitoyl-CoA <=> Tetradecanoyl-CoA + Acetyl-CoA. Tetradecanoyl-CoA + Acetyl-CoA <=> CoA + 3-Oxopalmitoyl-CoA (R03991, EC 2.3.1.16). Catalysed by acetyl-CoA acyltransferase: BRX40_03490, BRX40_20065.
(5) Tetradecanoyl-CoA <=> trans-Tetradec-2-enoyl-CoA. Tetradecanoyl-CoA + FAD <=> trans-Tetradec-2-enoyl-CoA + FADH2 (R03990, EC 1.3.8.7). Catalysed by acyl-CoA dehydrogenase: BRX40_00370, BRX40_00600, BRX40_10590.
(6) trans-Tetradec-2-enoyl-CoA <=> (S)-3-Hydroxytetradecanoyl-CoA. (S)-3-Hydroxytetradecanoyl-CoA <=> trans-Tetradec-2-enoyl-CoA + H2O (R04740, EC 4.2.1.17). Catalysed by enoyl-CoA hydratase: BRX40_18210.
(7) (S)-3-Hydroxytetradecanoyl-CoA <=> 3-Oxotetradecanoyl-CoA. (S)-3-Hydroxytetradecanoyl-CoA + NAD+ <=> 3-Oxotetradecanoyl-CoA + NADH (R04739, EC 1.1.1.35). Catalysed by 3-hydroxyacyl-CoA dehydrogenase: BRX40_00460, BRX40_10645.
(8) 3-Oxotetradecanoyl-CoA <=> Lauroyl-CoA + Acetyl-CoA. Lauroyl-CoA + Acetyl-CoA <=> CoA + 3-Oxotetradecanoyl-CoA (R03858, EC 2.3.1.16). Catalysed by acetyl-CoA acyltransferase: BRX40_03490, BRX40_20065.
(9) Lauroyl-CoA <=> 2-trans-Dodecenoyl-CoA. Lauroyl-CoA + FAD <=> 2-trans-Dodecenoyl-CoA + FADH2 (R03857, EC 1.3.8.7). Catalysed by acyl-CoA dehydrogenase: BRX40_00370, BRX40_00600, BRX40_10590.
(10) 2-trans-Dodecenoyl-CoA <=> (S)-3-Hydroxydodecanoyl-CoA. (S)-3-Hydroxydodecanoyl-CoA <=> 2-trans-Dodecenoyl-CoA + H2O (R04170, EC 4.2.1.17). Catalysed by enoyl-CoA hydratase: BRX40_18210.
(11) (S)-3-Hydroxydodecanoyl-CoA <=> 3-Oxododecanoyl-CoA. (S)-3-Hydroxydodecanoyl-CoA + NAD+ <=> 3-Oxododecanoyl-CoA + NADH + H+ (R04741, EC 1.1.1.35). Catalysed by 3-hydroxyacyl-CoA dehydrogenase: BRX40_00460, BRX40_10645.
(12) 3-Oxododecanoyl-CoA <=> Decanoyl-CoA + Acetyl-CoA. Decanoyl-CoA + Acetyl-CoA <=> CoA + 3-Oxododecanoyl-CoA (R04742, EC 2.3.1.16). Catalysed by acetyl-CoA acyltransferase: BRX40_03490, BRX40_20065.
(13) Decanoyl-CoA <=> trans-Dec-2-enoyl-CoA. Decanoyl-CoA + FAD <=> trans-Dec-2-enoyl-CoA + FADH2 (R04754, EC 1.3.8.7). Catalysed by acyl-CoA dehydrogenase: BRX40_00370, BRX40_00600, BRX40_10590.
(14) trans-Dec-2-enoyl-CoA <=> (S)-Hydroxydecanoyl-CoA. (S)-Hydroxydecanoyl-CoA <=> trans-Dec-2-enoyl-CoA + H2O (R04744, EC 4.2.1.17). Catalysed by enoyl-CoA hydratase: BRX40_18210.
(15) (S)-Hydroxydecanoyl-CoA <=> 3-Oxodecanoyl-CoA. (S)-Hydroxydecanoyl-CoA + NAD+ <=> 3-Oxodecanoyl-CoA + NADH + H+ (R04743, EC 1.1.1.35). Catalysed by 3-hydroxyacyl-CoA dehydrogenase: BRX40_00460, BRX40_10645.
(16) 3-Oxodecanoyl-CoA <=> Octanoyl-CoA + Acetyl-CoA. Octanoyl-CoA + Acetyl-CoA <=> CoA + 3-Oxodecanoyl-CoA (R03778, EC 2.3.1.16). Catalysed by acetyl-CoA acyltransferase: BRX40_03490, BRX40_20065.
(17) Octanoyl-CoA <=> trans-Oct-2-enoyl-CoA. Octanoyl-CoA + FAD <=> trans-Oct-2-enoyl-CoA + FADH2 (R03777, EC 1.3.8.7). Catalysed by acyl-CoA dehydrogenase: BRX40_00370, BRX40_00600, BRX40_10590.
(18) trans-Oct-2-enoyl-CoA <=> (S)-3-Hydroxyoctanoyl-CoA. (S)-3-Hydroxyoctanoyl-CoA <=> trans-Oct-2-enoyl-CoA + H2O (R04746, EC 4.2.1.17). Catalysed by enoyl-CoA hydratase: BRX40_18210.
(19) (S)-3-Hydroxyoctanoyl-CoA <=> 3-Oxooctanoyl-CoA. (S)-3-Hydroxyoctanoyl-CoA + NAD+ <=> 3-Oxooctanoyl-CoA + NADH + H+ (R04745, EC 1.1.1.35). Catalysed by 3-hydroxyacyl-CoA dehydrogenase: BRX40_00460, BRX40_10645.
(20) 3-Oxooctanoyl-CoA <=> Hexanoyl-CoA + Acetyl-CoA. Hexanoyl-CoA + Acetyl-CoA <=> CoA + 3-Oxooctanoyl-CoA (R04747, EC 2.3.1.16). Catalysed by acetyl-CoA acyltransferase: BRX40_03490, BRX40_20065.
(21) Hexanoyl-CoA <=> trans-Hex-2-enoyl-CoA. Hexanoyl-CoA + FAD <=> trans-Hex-2-enoyl-CoA + FADH2 (R04751, EC 1.3.8.7). Catalysed by acyl-CoA dehydrogenase: BRX40_00370, BRX40_00600, BRX40_10590.
(22) trans-Hex-2-enoyl-CoA <=> (S)-Hydroxyhexanoyl-CoA. (S)-Hydroxyhexanoyl-CoA <=> trans-Hex-2-enoyl-CoA + H2O (R04749, EC 4.2.1.17). Catalysed by enoyl-CoA hydratase: BRX40_18210.
(23) (S)-Hydroxyhexanoyl-CoA <=> 3-Oxohexanoyl-CoA. (S)-Hydroxyhexanoyl-CoA + NAD+ <=> 3-Oxohexanoyl-CoA + NADH + H+ (R04748, EC 1.1.1.35). Catalysed by 3-hydroxyacyl-CoA dehydrogenase: BRX40_00460, BRX40_10645.
(24) 3-Oxohexanoyl-CoA <=> Butanoyl-CoA + Acetyl-CoA. Acetyl-CoA + Butanoyl-CoA <=> CoA + 3-Oxohexanoyl-CoA (R01177, EC 2.3.1.16, 2.3.1.9). Catalysed by acetyl-CoA C-acetyltransferase: BRX40_00155, BRX40_00210, BRX40_03490, BRX40_07695, BRX40_09885, BRX40_20065.
(25) Butanoyl-CoA <=> Crotonoyl-CoA. Butanoyl-CoA + FAD <=> FADH2 + Crotonoyl-CoA (R01175, EC 1.3.8.7). Catalysed by acyl-CoA dehydrogenase: BRX40_00370, BRX40_00600, BRX40_10590.
(26) Crotonoyl-CoA <=> (S)-3-Hydroxybutanoyl-CoA. (S)-3-Hydroxybutanoyl-CoA <=> Crotonoyl-CoA + H2O (R03026, EC 4.2.1.150, 4.2.1.17). Catalysed by enoyl-CoA hydratase: BRX40_18210; short-chain-enoyl-CoA hydratase: BRX40_00505.
(27) (S)-3-Hydroxybutanoyl-CoA <=> Acetoacetyl-CoA. (S)-3-Hydroxybutanoyl-CoA + NAD+ <=> Acetoacetyl-CoA + NADH + H+ (R01975, EC 1.1.1.35). Catalysed by 3-hydroxyacyl-CoA dehydrogenase: BRX40_00460, BRX40_10645.
(28) Acetoacetyl-CoA <=> Acetyl-CoA. 2 Acetyl-CoA <=> CoA + Acetoacetyl-CoA (R00238, EC 2.3.1.16, 2.3.1.9). Catalysed by acetyl-CoA C-acetyltransferase: BRX40_00155, BRX40_00210, BRX40_03490, BRX40_07695, BRX40_09885, BRX40_20065.

Citrate cycle (TCA cycle, Krebs cycle) (module M00009, complete in this genome)
(1) Acetyl-CoA + Oxaloacetate <=> Citrate. Citrate + CoA <=> Acetyl-CoA + H2O + Oxaloacetate (R00351, EC 2.3.3.1). Catalysed by citrate synthase: BRX40_10130.
(2) Citrate <=> Isocitrate. Citrate <=> cis-Aconitate + H2O (R01325, EC 4.2.1.3). Catalysed by aconitate hydratase A / 2-methylisocitrate dehydratase: BRX40_20005. Then: Isocitrate <=> cis-Aconitate + H2O (R01900, EC 4.2.1.3). Catalysed by aconitate hydratase A / 2-methylisocitrate dehydratase: BRX40_20005. Alternatively: Citrate <=> Isocitrate (R01324, EC 4.2.1.3). Catalysed by aconitate hydratase A / 2-methylisocitrate dehydratase: BRX40_20005.
(3) Isocitrate <=> 2-Oxoglutarate. Isocitrate + NADP+ <=> Oxalosuccinate + NADPH + H+ (R01899, EC 1.1.1.42). Catalysed by isocitrate dehydrogenase: BRX40_14360. Then: Oxalosuccinate <=> 2-Oxoglutarate + CO2 (R00268, EC 1.1.1.42). Catalysed by isocitrate dehydrogenase: BRX40_14360. Alternatively: Isocitrate + NADP+ <=> 2-Oxoglutarate + CO2 + NADPH + H+ (R00267, EC 1.1.1.42). Catalysed by isocitrate dehydrogenase: BRX40_14360.
(4) 2-Oxoglutarate + Enzyme N6-(lipoyl)lysine => [Dihydrolipoyllysine-residue succinyltransferase] S-succinyldihydrolipoyllysine. 2-Oxoglutarate + Thiamin diphosphate <=> 3-Carboxy-1-hydroxypropyl-ThPP + CO2 (R00621, EC 1.2.4.2). Catalysed by 2-oxoglutarate dehydrogenase E1 component: BRX40_08460. Then: 3-Carboxy-1-hydroxypropyl-ThPP + Enzyme N6-(lipoyl)lysine <=> [Dihydrolipoyllysine-residue succinyltransferase] S-succinyldihydrolipoyllysine + Thiamin diphosphate (R03316, EC 1.2.4.2). Catalysed by 2-oxoglutarate dehydrogenase E1 component: BRX40_08460. Alternatively: 2-Oxoglutarate + Enzyme N6-(lipoyl)lysine <=> [Dihydrolipoyllysine-residue succinyltransferase] S-succinyldihydrolipoyllysine + CO2 (R01700, EC 1.2.4.2). Catalysed by 2-oxoglutarate dehydrogenase E1 component: BRX40_08460.
(5) [Dihydrolipoyllysine-residue succinyltransferase] S-succinyldihydrolipoyllysine => Succinyl-CoA + Enzyme N6-(dihydrolipoyl)lysine. Succinyl-CoA + Enzyme N6-(dihydrolipoyl)lysine <=> CoA + [Dihydrolipoyllysine-residue succinyltransferase] S-succinyldihydrolipoyllysine (R02570, EC 2.3.1.61). Catalysed by 2-oxoglutarate dehydrogenase E2 component (dihydrolipoamide succinyltransferase): BRX40_08455.
(6) Enzyme N6-(dihydrolipoyl)lysine <=> Enzyme N6-(lipoyl)lysine. Enzyme N6-(dihydrolipoyl)lysine + NAD+ <=> Enzyme N6-(lipoyl)lysine + NADH + H+ (R07618, EC 1.8.1.4). Catalysed by dihydrolipoyl dehydrogenase: BRX40_08450, BRX40_18060.
Alternative to steps 4-5: 2-Oxoglutarate <=> Succinyl-CoA. 2 Reduced ferredoxin + Succinyl-CoA + CO2 + 2 H+ <=> 2 Oxidized ferredoxin + 2-Oxoglutarate + CoA (R01197, EC 1.2.7.11, 1.2.7.3). Catalysed by 2-oxoglutarate/2-oxoacid ferredoxin oxidoreductase subunit alpha: BRX40_15020; 2-oxoglutarate/2-oxoacid ferredoxin oxidoreductase subunit beta: BRX40_15015.
(7) Succinyl-CoA <=> Succinate. ATP + Succinate + CoA <=> ADP + Orthophosphate + Succinyl-CoA (R00405, EC 6.2.1.5). Catalysed by succinyl-CoA synthetase alpha subunit: BRX40_08465; succinyl-CoA synthetase beta subunit: BRX40_04065.
(8) Succinate <=> Fumarate. Quinone + Succinate <=> Hydroquinone + Fumarate (R02164, EC 1.3.5.1). Catalysed by succinate dehydrogenase flavoprotein subunit: BRX40_08515; succinate dehydrogenase iron-sulfur subunit: BRX40_08505; succinate dehydrogenase cytochrome b subunit: BRX40_08525; succinate dehydrogenase membrane anchor subunit: BRX40_08520.
(9) Fumarate <=> (S)-Malate. (S)-Malate <=> Fumarate + H2O (R01082, EC 4.2.1.2). Catalysed by fumarate hydratase, class I: BRX40_19810; fumarate hydratase, class II: BRX40_09605.
(10) (S)-Malate <=> Oxaloacetate. (S)-Malate + NAD+ <=> Oxaloacetate + NADH + H+ (R00342, EC 1.1.1.37). Catalysed by malate dehydrogenase: BRX40_08475.

Tetrahydrofolate biosynthesis, GTP => THF (module M00126, complete in this genome)
(1) GTP <=> Formamidopyrimidine nucleoside triphosphate. GTP + H2O <=> Formamidopyrimidine nucleoside triphosphate (R00428, EC 3.5.4.16). Catalysed by GTP cyclohydrolase IA: BRX40_18575.
(2) Formamidopyrimidine nucleoside triphosphate <=> 2,5-Diaminopyrimidine nucleoside triphosphate. Formamidopyrimidine nucleoside triphosphate + H2O <=> 2,5-Diaminopyrimidine nucleoside triphosphate + Formate (R05046, EC 3.5.4.16). Catalysed by GTP cyclohydrolase IA: BRX40_18575.
(3) 2,5-Diaminopyrimidine nucleoside triphosphate <=> 2,5-Diamino-6-(5'-triphosphoryl-3',4'-trihydroxy-2'-oxopentyl)-amino-4-oxopyrimidine (R05048, EC 3.5.4.16). Catalysed by GTP cyclohydrolase IA: BRX40_18575.
(4) 2,5-Diamino-6-(5'-triphosphoryl-3',4'-trihydroxy-2'-oxopentyl)-amino-4-oxopyrimidine <=> 7,8-Dihydroneopterin 3'-triphosphate. 7,8-Dihydroneopterin 3'-triphosphate + H2O <=> 2,5-Diamino-6-(5'-triphosphoryl-3',4'-trihydroxy-2'-oxopentyl)-amino-4-oxopyrimidine (R04639, EC 3.5.4.16). Catalysed by GTP cyclohydrolase IA: BRX40_18575.
(5) 7,8-Dihydroneopterin 3'-triphosphate <=> Dihydroneopterin phosphate. Reaction R04638. No gene is listed for this step.
(6) Dihydroneopterin phosphate <=> 7,8-Dihydroneopterin. Reaction R04621. No gene is listed for this step.
Alternative to steps 5-6: 7,8-Dihydroneopterin 3'-triphosphate <=> 7,8-Dihydroneopterin. 7,8-Dihydroneopterin 3'-triphosphate + 3 H2O <=> 7,8-Dihydroneopterin + 3 Orthophosphate (R04620, EC 3.1.3.1). Catalysed by alkaline phosphatase D: BRX40_02890, BRX40_11910.
(7) 7,8-Dihydroneopterin <=> 6-(Hydroxymethyl)-7,8-dihydropterin. 7,8-Dihydroneopterin <=> Glycolaldehyde + 6-(Hydroxymethyl)-7,8-dihydropterin (R03504, EC 4.1.2.25). Catalysed by 7,8-dihydroneopterin aldolase/epimerase/oxygenase: BRX40_07535, BRX40_18565.
(8) 6-(Hydroxymethyl)-7,8-dihydropterin <=> 6-Hydroxymethyl-7,8-dihydropterin diphosphate. ATP + 6-(Hydroxymethyl)-7,8-dihydropterin <=> AMP + 6-Hydroxymethyl-7,8-dihydropterin diphosphate (R03503, EC 2.7.6.3). Catalysed by 2-amino-4-hydroxy-6-hydroxymethyldihydropteridine diphosphokinase: BRX40_02670.
(9) From the product of step 7: 6-(Hydroxymethyl)-7,8-dihydropterin <=> Dihydropteroate. 6-(Hydroxymethyl)-7,8-dihydropterin + 4-Aminobenzoate <=> Dihydropteroate + H2O (R03066, EC 2.5.1.15). Catalysed by dihydropteroate synthase: BRX40_02615.
(10) From the product of step 8: 6-Hydroxymethyl-7,8-dihydropterin diphosphate <=> Dihydropteroate. 6-Hydroxymethyl-7,8-dihydropterin diphosphate + 4-Aminobenzoate <=> Diphosphate + Dihydropteroate (R03067, EC 2.5.1.15). Catalysed by dihydropteroate synthase: BRX40_02615.
(11) Dihydropteroate <=> Dihydrofolate. ATP + Dihydropteroate + L-Glutamate <=> ADP + Orthophosphate + Dihydrofolate (R02237, EC 6.3.2.12, 6.3.2.17). Catalysed by dihydrofolate synthase / folylpolyglutamate synthase: BRX40_14600.
(12) Dihydrofolate <=> Tetrahydrofolate. Tetrahydrofolate + NAD+ <=> Dihydrofolate + NADH + H+ (R00936, EC 1.5.1.3). Catalysed by dihydrofolate reductase: BRX40_01220. Alternatively: Tetrahydrofolate + NADP+ <=> Dihydrofolate + NADPH + H+ (R00939, EC 1.5.1.3). Catalysed by dihydrofolate reductase: BRX40_01220.

De novo purine biosynthesis, PRPP + glutamine => IMP (module M00048, complete in this genome)
(1) 5-Phospho-alpha-D-ribose 1-diphosphate + L-Glutamine <=> 5-Phosphoribosylamine. 5-Phosphoribosylamine + Diphosphate + L-Glutamate <=> L-Glutamine + 5-Phospho-alpha-D-ribose 1-diphosphate + H2O (R01072, EC 2.4.2.14). Catalysed by amidophosphoribosyltransferase: BRX40_18500.
(2) 5-Phosphoribosylamine <=> 5'-Phosphoribosylglycinamide. ATP + 5-Phosphoribosylamine + Glycine <=> ADP + Orthophosphate + 5'-Phosphoribosylglycinamide (R04144, EC 6.3.4.13). Catalysed by phosphoribosylamine---glycine ligase: BRX40_07910.
(3) 5'-Phosphoribosylglycinamide <=> 5'-Phosphoribosyl-N-formylglycinamide. 10-Formyltetrahydrofolate + 5'-Phosphoribosylglycinamide <=> Tetrahydrofolate + 5'-Phosphoribosyl-N-formylglycinamide (R04325, EC 2.1.2.2). Catalysed by phosphoribosylglycinamide formyltransferase 1: BRX40_14540. Alternatively: Formate + ATP + 5'-Phosphoribosylglycinamide <=> ADP + Orthophosphate + 5'-Phosphoribosyl-N-formylglycinamide (R06974, EC 6.3.1.21). Catalysed by phosphoribosylglycinamide formyltransferase 2: BRX40_19930.
(4) 5'-Phosphoribosyl-N-formylglycinamide <=> 2-(Formamido)-N1-(5'-phosphoribosyl)acetamidine. ATP + 5'-Phosphoribosyl-N-formylglycinamide + L-Glutamine + H2O <=> ADP + Orthophosphate + 2-(Formamido)-N1-(5'-phosphoribosyl)acetamidine + L-Glutamate (R04463, EC 6.3.5.3). Catalysed by phosphoribosylformylglycinamidine synthase subunit PurS: BRX40_07475; phosphoribosylformylglycinamidine synthase subunit PurQ / glutaminase: BRX40_07470; phosphoribosylformylglycinamidine synthase subunit PurL: BRX40_14890.
(5) 2-(Formamido)-N1-(5'-phosphoribosyl)acetamidine <=> Aminoimidazole ribotide. ATP + 2-(Formamido)-N1-(5'-phosphoribosyl)acetamidine <=> ADP + Orthophosphate + Aminoimidazole ribotide (R04208, EC 6.3.3.1). Catalysed by phosphoribosylformylglycinamidine cyclo-ligase: BRX40_14535.
(6) Aminoimidazole ribotide <=> 5-Carboxyamino-1-(5-phospho-D-ribosyl)imidazole. ATP + Aminoimidazole ribotide + HCO3- <=> ADP + Orthophosphate + 5-Carboxyamino-1-(5-phospho-D-ribosyl)imidazole (R07404, EC 6.3.4.18). Catalysed by 5-(carboxyamino)imidazole ribonucleotide synthase: BRX40_07975.
(7) 5-Carboxyamino-1-(5-phospho-D-ribosyl)imidazole <=> 1-(5-Phospho-D-ribosyl)-5-amino-4-imidazolecarboxylate (R07405, EC 5.4.99.18). Catalysed by 5-(carboxyamino)imidazole ribonucleotide mutase: BRX40_07980.
(8) 1-(5-Phospho-D-ribosyl)-5-amino-4-imidazolecarboxylate <=> 1-(5'-Phosphoribosyl)-5-amino-4-(N-succinocarboxamide)-imidazole. ATP + 1-(5-Phospho-D-ribosyl)-5-amino-4-imidazolecarboxylate + L-Aspartate <=> ADP + Orthophosphate + 1-(5'-Phosphoribosyl)-5-amino-4-(N-succinocarboxamide)-imidazole (R04591, EC 6.3.2.6). Catalysed by phosphoribosylaminoimidazole-succinocarboxamide synthase: BRX40_07480.
(9) 1-(5'-Phosphoribosyl)-5-amino-4-(N-succinocarboxamide)-imidazole <=> 1-(5'-Phosphoribosyl)-5-amino-4-imidazolecarboxamide. 1-(5'-Phosphoribosyl)-5-amino-4-(N-succinocarboxamide)-imidazole <=> Fumarate + 1-(5'-Phosphoribosyl)-5-amino-4-imidazolecarboxamide (R04559, EC 4.3.2.2). Catalysed by adenylosuccinate lyase: BRX40_20615.
(10) 1-(5'-Phosphoribosyl)-5-amino-4-imidazolecarboxamide <=> 1-(5'-Phosphoribosyl)-5-formamido-4-imidazolecarboxamide. 10-Formyltetrahydrofolate + 1-(5'-Phosphoribosyl)-5-amino-4-imidazolecarboxamide <=> Tetrahydrofolate + 1-(5'-Phosphoribosyl)-5-formamido-4-imidazolecarboxamide (R04560, EC 2.1.2.3). Catalysed by phosphoribosylaminoimidazolecarboxamide formyltransferase / IMP cyclohydrolase: BRX40_03890.
(11) 1-(5'-Phosphoribosyl)-5-formamido-4-imidazolecarboxamide <=> IMP. IMP + H2O <=> 1-(5'-Phosphoribosyl)-5-formamido-4-imidazolecarboxamide (R01127, EC 3.5.4.10). Catalysed by phosphoribosylaminoimidazolecarboxamide formyltransferase / IMP cyclohydrolase: BRX40_03890.

Pentose phosphate pathway (Pentose phosphate cycle) (module M00004, complete in this genome)
(1) beta-D-Glucose 6-phosphate <=> D-Glucono-1,5-lactone 6-phosphate. beta-D-Glucose 6-phosphate + NADP+ <=> D-Glucono-1,5-lactone 6-phosphate + NADPH + H+ (R02736, EC 1.1.1.363, 1.1.1.49). Catalysed by glucose-6-phosphate 1-dehydrogenase: BRX40_15155, BRX40_22220. Alternatively: beta-D-Glucose 6-phosphate + NAD+ <=> D-Glucono-1,5-lactone 6-phosphate + NADH + H+ (R10907, EC 1.1.1.363). Catalysed by glucose-6-phosphate 1-dehydrogenase: BRX40_15155, BRX40_22220.
(2) D-Glucono-1,5-lactone 6-phosphate <=> 6-Phospho-D-gluconate. D-Glucono-1,5-lactone 6-phosphate + H2O <=> 6-Phospho-D-gluconate (R02035, EC 3.1.1.31). Catalysed by 6-phosphogluconolactonase: BRX40_15160, BRX40_22360.
(3) 6-Phospho-D-gluconate <=> D-Ribulose 5-phosphate. 6-Phospho-D-gluconate + NADP+ <=> D-Ribulose 5-phosphate + CO2 + NADPH + H+ (R01528, EC 1.1.1.44). Catalysed by 6-phosphogluconate dehydrogenase: BRX40_22215. Alternatively: 6-Phospho-D-gluconate + NAD+ <=> D-Ribulose 5-phosphate + CO2 + NADH + H+ (R10221, EC 1.1.1.343). Catalysed by 6-phosphogluconate dehydrogenase: BRX40_22215.
(4) D-Ribulose 5-phosphate <=> D-Xylulose 5-phosphate (R01529, EC 5.1.3.1). Catalysed by ribulose-phosphate 3-epimerase: BRX40_03880.
(5) From the product of step 3: D-Ribulose 5-phosphate <=> D-Ribose 5-phosphate. D-Ribose 5-phosphate <=> D-Ribulose 5-phosphate (R01056, EC 5.3.1.6). Catalysed by ribose 5-phosphate isomerase B: BRX40_02720.
(6) D-Ribose 5-phosphate + D-Xylulose 5-phosphate <=> Sedoheptulose 7-phosphate + D-Glyceraldehyde 3-phosphate. Sedoheptulose 7-phosphate + D-Glyceraldehyde 3-phosphate <=> D-Ribose 5-phosphate + D-Xylulose 5-phosphate (R01641, EC 2.2.1.1). Catalysed by transketolase: BRX40_01565, BRX40_01570, BRX40_11170, BRX40_22205.
(7) Sedoheptulose 7-phosphate + D-Glyceraldehyde 3-phosphate <=> D-Erythrose 4-phosphate + D-Fructose 6-phosphate (R08575, EC 2.2.1.2). Catalysed by transaldolase: BRX40_08020; transaldolase / glucose-6-phosphate isomerase: BRX40_22210.
(8) D-Erythrose 4-phosphate + D-Xylulose 5-phosphate <=> D-Fructose 6-phosphate + D-Glyceraldehyde 3-phosphate. D-Fructose 6-phosphate + D-Glyceraldehyde 3-phosphate <=> D-Erythrose 4-phosphate + D-Xylulose 5-phosphate (R01067, EC 2.2.1.1). Catalysed by transketolase: BRX40_01565, BRX40_01570, BRX40_11170, BRX40_22205.
(9) D-Fructose 6-phosphate <=> alpha-D-Glucose 6-phosphate. alpha-D-Glucose 6-phosphate <=> D-Fructose 6-phosphate (R13199, EC 5.3.1.9). Catalysed by glucose-6-phosphate isomerase: BRX40_02530; transaldolase / glucose-6-phosphate isomerase: BRX40_22210.
(10) alpha-D-Glucose 6-phosphate <=> beta-D-Glucose 6-phosphate (R02739, EC 5.3.1.9). Catalysed by glucose-6-phosphate isomerase: BRX40_02530; transaldolase / glucose-6-phosphate isomerase: BRX40_22210.
